# Cardiolipin Biosynthesis CL(16:0/18:2(9Z,12Z)/18:2(9Z,12Z)/18:1(9Z)) (SMP0068733, PW069746)

Organism: Mus musculus
Category: Metabolic

## Description
Cardiolipin (CL) is an important component of the inner mitochondrial membrane where it constitutes about 20% of the total lipid composition. It is essential for the optimal function of numerous enzymes that are involved in mitochondrial energy metabolism (Wikipedia). Cardiolipin biosynthesis occurs mainly in the mitochondria, but there also exists an alternative synthesis route for CDP-diacylglycerol that takes place in the endoplasmic reticulum. This second route may supplement this pathway. All membrane-localized enzymes are coloured dark green in the image. First, dihydroxyacetone phosphate (or glycerone phosphate) from glycolysis is used by the cytosolic enzyme glycerol-3-phosphate dehydrogenase [NAD(+)] to synthesize sn-glycerol 3-phosphate. Second, the mitochondrial outer membrane enzyme glycerol-3-phosphate acyltransferase esterifies an acyl-group to the sn-1 position of sn-glycerol 3-phosphate to form 1-acyl-sn-glycerol 3-phosphate (lysophosphatidic acid or LPA). Third, the enzyme 1-acyl-sn-glycerol-3-phosphate acyltransferase converts LPA into phosphatidic acid (PA or 1,2-diacyl-sn-glycerol 3-phosphate) by esterifying an acyl-group to the sn-2 position of the glycerol backbone. PA is then transferred to the inner mitochondrial membrane to continue cardiolipin synthesis. Fourth, magnesium-dependent phosphatidate cytidylyltransferase catalyzes the conversion of PA into CDP-diacylglycerol. Fifth, CDP-diacylglycerol--glycerol-3-phosphate 3-phosphatidyltransferase synthesizes phosphatidylglycerophosphate (PGP). Sixth, phosphatidylglycerophosphatase and protein-tyrosine phosphatase dephosphorylates PGP to form phosphatidylglycerol (PG). Last, cardiolipin synthase catalyzes the synthesis of cardiolipin by transferring a phosphatidyl group from a second CDP-diacylglycerol to PG. It requires a divalent metal cation cofactor.

## Reactions and transport
1. NADH + Dihydroxyacetone phosphate + Hydrogen Ion => NAD + Glycerol 3-phosphate; catalysed by Glycerol-3-phosphate dehydrogenase [NAD(+)], cytoplasmic (Gpd1)
2. Palmityl-CoA + Glycerol 3-phosphate => Coenzyme A + LPA(16:0/0:0); catalysed by Glycerol-3-phosphate acyltransferase 1, mitochondrial (Gpam)
3. Linoleoyl-CoA + LPA(16:0/0:0) => Coenzyme A + PA(16:0/18:2(9Z,12Z)); catalysed by 1-acyl-sn-glycerol-3-phosphate acyltransferase epsilon (Agpat5)
4. Transport: PA(16:0/18:2(9Z,12Z)) [Mitochondrial Outer Membrane] => PA(16:0/18:2(9Z,12Z)) [Mitochondrial Inner Membrane]
5. Cytidine triphosphate + PA(16:0/18:2(9Z,12Z)) => CDP-DG(16:0/18:2(9Z,12Z)) + Pyrophosphate; catalysed by Phosphatidate cytidylyltransferase 2 (Cds2); EC 2.7.7.41
6. CDP-DG(16:0/18:2(9Z,12Z)) + Glycerol 3-phosphate => Cytidine monophosphate + PGP(16:0/18:2(9Z,12Z)); catalysed by CDP-diacylglycerol--glycerol-3-phosphate 3-phosphatidyltransferase, mitochondrial (Pgs1); EC 2.7.8.5
7. Water + PGP(16:0/18:2(9Z,12Z)) => PG(16:0/18:2(9Z,12Z)) + Phosphate; catalysed by Phosphatidylglycerophosphatase and protein-tyrosine phosphatase 1 (Ptpmt1)
8. CDP-DG(18:2(9Z,12Z)/18:1(9Z)) + PG(16:0/18:2(9Z,12Z)) => Cytidine monophosphate + CL(16:0/18:2(9Z,12Z)/18:2(9Z,12Z)/18:1(9Z)); catalysed by Cardiolipin synthase (CMP-forming) (Crls1)

## Linked pathways
Glycolysis via Dihydroxyacetone phosphate

## Proteins
Glycerol-3-phosphate acyltransferase 1, mitochondrial (Gpam, Q61586); Phosphatidylglycerophosphatase and protein-tyrosine phosphatase 1 (Ptpmt1, Q66GT5); CDP-diacylglycerol--glycerol-3-phosphate 3-phosphatidyltransferase, mitochondrial (Pgs1, Q8BHF7); Phosphatidate cytidylyltransferase 2 (Cds2, Q99L43); 1-acyl-sn-glycerol-3-phosphate acyltransferase epsilon (Agpat5, Q9D1E8); Cardiolipin synthase (CMP-forming) (Crls1, Q80ZM8); Glycerol-3-phosphate dehydrogenase [NAD(+)], cytoplasmic (Gpd1, P13707)

## Metabolites
CDP-DG(16:0/18:2(9Z,12Z)); CDP-DG(18:2(9Z,12Z)/18:1(9Z)); CL(16:0/18:2(9Z,12Z)/18:2(9Z,12Z)/18:1(9Z)); Coenzyme A; Cytidine monophosphate; Cytidine triphosphate; Dihydroxyacetone phosphate; Glycerol 3-phosphate; Hydrogen Ion; LPA(16:0/0:0); Linoleoyl-CoA; NAD; NADH; PA(16:0/18:2(9Z,12Z)); PG(16:0/18:2(9Z,12Z)); PGP(16:0/18:2(9Z,12Z)); Palmityl-CoA; Phosphate; Pyrophosphate; Water